De Novo Triacylglycerol Biosynthesis TG(20:3(5Z,8Z,11Z)/22:0/20:4(5Z,8Z,11Z,14Z)) (SMP0023074, PW023949)

Organism: Homo sapiens
Category: Metabolic

Summary:
A triglyceride (TG, triacylglycerol, TAG, or triacylglyceride) is an ester derived from glycerol and three fatty acids. Triglycerides are the main constituents of body fat in humans and other animals, as well as vegetable fat. They are also present in the blood to enable the bidirectional transference of adipose fat and blood glucose from the liver, and are a major component of human skin oils. (Wikipedia) De novo biosynthesis of triglycerides is also known as the phosphatidic acid pathway, and it is mainly associated with the liver and adipose tissue. All membrane-localized enzymes are coloured dark green in the image. First, dihydroxyacetone phosphate (or glycerone phosphate) from glycolysis is used by the cytosolic enzyme glycerol-3-phosphate dehydrogenase [NAD(+)] to synthesize sn-glycerol 3-phosphate. Second, the mitochondrial outer membrane enzyme glycerol-3-phosphate acyltransferase esterifies an acyl-group to the sn-1 position of sn-glycerol 3-phosphate to form 1-acyl-sn-glycerol 3-phosphate (lysophosphatidic acid or LPA). The next three steps are localized to the endoplasmic reticulum membrane. The enzyme 1-acyl-sn-glycerol-3-phosphate acyltransferase converts LPA into phosphatidic acid (1,2-diacyl-sn-glycerol 3-phosphate) by esterifying an acyl-group to the sn-2 position of the glycerol backbone. Next, magnesium-dependent phosphatidate phosphatase catalyzes the conversion of phosphatidic acid into diacylglycerol. Last, the enzyme diacylglycerol O-acyltransferase synthesizes triacylglycerol from diacylglycerol and a fatty acyl-CoA.

Steps:
1. NADH + Dihydroxyacetone phosphate + Hydrogen Ion => NAD + Glycerol 3-phosphate; catalysed by Glycerol-3-phosphate dehydrogenase [NAD(+)], cytoplasmic (GPD1)
2. Meadoyl-CoA + Glycerol 3-phosphate => Coenzyme A + LPA(20:3(5Z,8Z,11Z)/0:0); catalysed by Glycerol-3-phosphate acyltransferase 1, mitochondrial (GPAM)
3. Docosanoyl-CoA + LPA(20:3(5Z,8Z,11Z)/0:0) => Coenzyme A + PA(20:3(5Z,8Z,11Z)/22:0); catalysed by 1-acyl-sn-glycerol-3-phosphate acyltransferase alpha (AGPAT1)
4. Water + PA(20:3(5Z,8Z,11Z)/22:0) => Phosphate + DG(20:3(5Z,8Z,11Z)/22:0/0:0); catalysed by Phosphatidate phosphatase LPIN1 (LPIN1)
5. Arachidonyl-CoA + DG(20:3(5Z,8Z,11Z)/22:0/0:0) => Coenzyme A + TG(20:3(5Z,8Z,11Z)/22:0/20:4(5Z,8Z,11Z,14Z)); catalysed by Diacylglycerol O-acyltransferase 1 (DGAT1)

Linked pathways:
Glycolysis via Dihydroxyacetone phosphate

Proteins:
Glycerol-3-phosphate acyltransferase 1, mitochondrial (GPAM, Q9HCL2); Glycerol-3-phosphate dehydrogenase [NAD(+)], cytoplasmic (GPD1, P21695); 1-acyl-sn-glycerol-3-phosphate acyltransferase alpha (AGPAT1, Q99943); Diacylglycerol O-acyltransferase 1 (DGAT1, O75907); Phosphatidate phosphatase LPIN1 (LPIN1, Q14693)

Metabolites:
Arachidonyl-CoA; Coenzyme A; DG(20:3(5Z,8Z,11Z)/22:0/0:0); Dihydroxyacetone phosphate; Docosanoyl-CoA; Glycerol 3-phosphate; Hydrogen Ion; LPA(20:3(5Z,8Z,11Z)/0:0); Meadoyl-CoA; NAD; NADH; PA(20:3(5Z,8Z,11Z)/22:0); Phosphate; TG(20:3(5Z,8Z,11Z)/22:0/20:4(5Z,8Z,11Z,14Z)); Water

References:
PMID 18238778, PMID 21873652, PMID 16214399, PMID 8944226, PMID 24549054, PMID 7772607, PMID 14702039, PMID 17974005